675806.3 (emmamglass/ProbioticsAndWomensHealth): Limonene and pinene degradation
Organism: Vibrio mimicus MB451
5 reactions and 9 genes.
The model file names no subsystems; reactions are grouped by the subsystem or pathway that their identifiers have in BiGG, VMH, KEGG or MetaCyc, so a group may be only a fragment of its pathway.
Gene identifiers with a prefix, such as vmi:AL543_09430, appear to be sequence matches in KEGG and can belong to other species.

reaction | equation | compartment | EC | gene rule | PMID
rxn04275_c: trans-2-Methyl-5-isopropylhexa-2,5-dienoyl-CoA hydro-lyase | trans-2-Methyl-5-isopropylhexa-2,5-dienoyl-CoA + H2O ⇌ 3-Hydroxy-2,6-dimethyl-5-methylene-heptanoyl-CoA | cytosol | 4.2.1.17 | vmi:AL543_09430 or vmi:AL543_14355 | -
rxn04274_c: cis-2-Methyl-5-isopropylhexa-2,5-dienoyl-CoA hydro-lyase | cis-2-Methyl-5-isopropylhexa-2,5-dienoyl-CoA + H2O ⇌ 3-Hydroxy-2,6-dimethyl-5-methylene-heptanoyl-CoA | cytosol | 4.2.1.17 | vmi:AL543_09430 or vmi:AL543_14355 | -
rxn14136_c: 4-isopropenyl-7-methyloxepan-2-one lactonohydrolase | (4S,7R)-4-Isopropenyl-7-methyl-2-oxo-oxepanone + H2O → (3S)-6-Hydroxy-3-isopropenyl-heptanoate + H+ | cytosol | 3.1.1.83 | lmoi:VV02_16325 or kphy:AOZ06_24390 or lmoi:VV02_08280 | -
rxn02772_c: Perillyl-alcohol:NAD+ oxidoreductase | Perillyl alcohol + NAD ⇌ Perillaldehyde + NADH + H+ | cytosol | 1.1.1.144 | ag:AAC25032 | -
rxn04234_c: Aldehyde:NAD+ oxidoreductase | Perillaldehyde + H2O + NAD ⇌ Perillic acid + NADH + 2 H+ | cytosol | 1.2.1.3 | bxe:Bxe_A0172 or sld:T261_0279 or bme:BMEII0141 | -